# Cardiolipin Biosynthesis CL(i-13:0/i-14:0/i-17:0/i-18:0) (SMP0057749, PW058674)

Organism: Homo sapiens
Category: Disease

## Description
Cardiolipin (CL) is an important component of the inner mitochondrial membrane where it constitutes about 20% of the total lipid composition. It is essential for the optimal function of numerous enzymes that are involved in mitochondrial energy metabolism. (Wikipedia) Cardiolipin biosynthesis occurs mainly in the mitochondria, but there also exists an alternative synthesis route for CDP-diacylglycerol that takes place in the endoplasmic reticulum. This second route may supplement this pathway. All membrane-localized enzymes are coloured dark green in the image. First, dihydroxyacetone phosphate (or glycerone phosphate) from glycolysis is used by the cytosolic enzyme glycerol-3-phosphate dehydrogenase [NAD(+)] to synthesize sn-glycerol 3-phosphate. Second, the mitochondrial outer membrane enzyme glycerol-3-phosphate acyltransferase esterifies an acyl-group to the sn-1 position of sn-glycerol 3-phosphate to form 1-acyl-sn-glycerol 3-phosphate (lysophosphatidic acid or LPA). Third, the enzyme 1-acyl-sn-glycerol-3-phosphate acyltransferase converts LPA into phosphatidic acid (PA or 1,2-diacyl-sn-glycerol 3-phosphate) by esterifying an acyl-group to the sn-2 position of the glycerol backbone. PA is then transferred to the inner mitochondrial membrane to continue cardiolipin synthesis. Fourth, magnesium-dependent phosphatidate cytidylyltransferase catalyzes the conversion of PA into CDP-diacylglycerol. Fifth, CDP-diacylglycerol--glycerol-3-phosphate 3-phosphatidyltransferase synthesizes phosphatidylglycerophosphate (PGP). Sixth, phosphatidylglycerophosphatase and protein-tyrosine phosphatase dephosphorylates PGP to form phosphatidylglycerol (PG). Last, cardiolipin synthase catalyzes the synthesis of cardiolipin by transferring a phosphatidyl group from a second CDP-diacylglycerol to PG. It requires a divalent metal cation cofactor. Newly synthesized cardiolipins undergo remodeling, a process carried out by the enzyme tafazzin. A mutated tafazzin gene disrupts this post-synthetic remodeling and causes Barth syndrome (BTHS), an X-linked human disease (PMID: 16973164). BTHS patients seem to lack acyl specificity and consequently, many potential cardiolipin species can exist (PMID: 16226238).

## Reactions
1. NADH + Dihydroxyacetone phosphate + Hydrogen Ion => NAD + Glycerol 3-phosphate; enzyme: Glycerol-3-phosphate dehydrogenase [NAD(+)], cytoplasmic (GPD1)
2. Isotridecanoyl-CoA + Glycerol 3-phosphate => Coenzyme A + LPA(i-13:0/0:0); enzyme: Glycerol-3-phosphate acyltransferase 1, mitochondrial (GPAM)
3. LPA(i-13:0/0:0) + Isotetradecanoyl-CoA => Coenzyme A + PA(i-13:0/i-14:0); enzyme: 1-acyl-sn-glycerol-3-phosphate acyltransferase epsilon (AGPAT5)
4. Cytidine triphosphate + PA(i-13:0/i-14:0) => CDP-DG(i-13:0/i-14:0) + Pyrophosphate; enzyme: Phosphatidate cytidylyltransferase 2 (CDS2); EC 2.7.7.41
5. CDP-DG(i-13:0/i-14:0) + Glycerol 3-phosphate => Cytidine monophosphate + PGP(i-13:0/i-14:0); enzyme: CDP-diacylglycerol--glycerol-3-phosphate 3-phosphatidyltransferase, mitochondrial (PGS1); EC 2.7.8.5
6. Water + PGP(i-13:0/i-14:0) => Phosphate + PG(i-13:0/i-14:0); enzyme: Phosphatidylglycerophosphatase and protein-tyrosine phosphatase 1 (PTPMT1)
7. CDP-DG(i-17:0/i-18:0) + PG(i-13:0/i-14:0) => Cytidine monophosphate + CL(i-13:0/i-14:0/i-17:0/i-18:0); enzyme: Cardiolipin synthase (CRLS1)

## Linked pathways
Glycolysis via Dihydroxyacetone phosphate

## Proteins
Phosphatidate cytidylyltransferase 2 (CDS2, O95674); Cardiolipin synthase (CRLS1, Q9UJA2); CDP-diacylglycerol--glycerol-3-phosphate 3-phosphatidyltransferase, mitochondrial (PGS1, Q32NB8); Glycerol-3-phosphate acyltransferase 1, mitochondrial (GPAM, Q9HCL2); Glycerol-3-phosphate dehydrogenase [NAD(+)], cytoplasmic (GPD1, P21695); Phosphatidylglycerophosphatase and protein-tyrosine phosphatase 1 (PTPMT1, Q8WUK0); 1-acyl-sn-glycerol-3-phosphate acyltransferase epsilon (AGPAT5, Q9NUQ2)

## Metabolites
CDP-DG(i-13:0/i-14:0); CDP-DG(i-17:0/i-18:0); CL(i-13:0/i-14:0/i-17:0/i-18:0); Coenzyme A; Cytidine monophosphate; Cytidine triphosphate; Dihydroxyacetone phosphate; Glycerol 3-phosphate; Hydrogen Ion; Isotetradecanoyl-CoA; Isotridecanoyl-CoA; LPA(i-13:0/0:0); NAD; NADH; PA(i-13:0/i-14:0); PG(i-13:0/i-14:0); PGP(i-13:0/i-14:0); Phosphate; Pyrophosphate; Water

## References
PMID 16678169, PMID 21173190, PMID 22409430, PMID 18238778, PMID 16460752, PMID 24549054, PMID 7772607, PMID 14702039, PMID 17974005